AGORA2 Streptococcus agalactiae BSU167: Vitamin B12 metabolism
Organism: Streptococcus agalactiae BSU167
12 reactions and 3 genes.

1. Cobinamide adenyltransferase, EC 2.5.1.17
   ATP + Cobinamide + proton <=> Adenosyl cobinamide + triphosphate(5-)  (cytosol)

2. Adenosyl cobinamide kinase, EC 2.7.1.156
   Adenosyl cobinamide + ATP => Adenosyl cobinamide phosphate + ADP + proton  (cytosol)

3. Adenosyl cobinamide phosphate guanyltransferase, EC 2.7.1.156
   Adenosyl cobinamide phosphate + GTP + proton => Adenosine-GDP-cobinamide + Diphosphate  (cytosol)

4. Adenosylcobalamin 5-phosphate synthase, EC 3.1.3.73
   Adenosine-GDP-cobinamide + N1-(alpha-D-ribosyl)-5,6-dimethylbenzimidazole => Adenosylcobalamin + GMP + proton  (cytosol)

5. precorrin-8X methylmutase, EC 5.4.1.2
   cobalt-precorrin 8 <=> Cobyrinate  (cytosol)
   Genes: QOR44_RS02715 [WP_001106845.1] or QOR44_RS05340 [WP_000222547.1] or SAG0110_RS118115

6. Oxygen Independent coproporphyrinogen-III oxidase, EC 1.3.99.22
   2 S-Adenosyl-L-methionine + Coproporphyrinogen III => 2 Carbon dioxide + 2 5-Deoxyadenosine + 2 L-methionine + Protoporphyrinogen IX  (cytosol)

7. protoporphyrinogen oxidase (anaerobic), EC 1.3.3.4
   3 Fumarate + Protoporphyrinogen IX => Protoporphyrin + 3 Succinate  (cytosol)

8. precorrin-8X methylmutase, EC 5.4.1.2
   proton + Precorrin 8 => Hydrogenobyrinate  (cytosol)
   Genes: QOR44_RS05340 [WP_000222547.1] or SAG0110_RS118115 or QOR44_RS02715 [WP_001106845.1]

9. alpha-ribazole 5-phosphate phosphatase, EC 3.1.3.-
   N1-(5-Phospho-alpha-D-ribosyl)-5,6-dimethylbenzimidazole + Water => hydrogenphosphate + N1-(alpha-D-ribosyl)-5,6-dimethylbenzimidazole  (cytosol)

10. uroporphyrinogen methyltransferase, EC 2.1.1.107
   2 S-Adenosyl-L-methionine + Uroporphyrinogen III => 2 S-Adenosyl-L-homocysteine + dihydrosirohydrochlorin + proton  (cytosol)

11. sirohydrochlorin dehydrogenase (NAD), EC 1.3.1.76, 2.1.1.107
   dihydrosirohydrochlorin + Nicotinamide adenine dinucleotide => proton + Nicotinamide adenine dinucleotide - reduced + sirohydrochlorin  (cytosol)

12. sirohydrochlorin ferrochelatase, EC 2.1.1.107, 1.3.1.76, 4.99.1.4
   Fe2+ + sirohydrochlorin => 3 proton + Siroheme  (cytosol)